De Novo Triacylglycerol Biosynthesis TG(20:0/a-21:0/i-21:0) (SMP0034038, PW034940)

Organism: Homo sapiens
Category: Metabolic

Summary
A triglyceride (TG, triacylglycerol, TAG, or triacylglyceride) is an ester derived from glycerol and three fatty acids. Triglycerides are the main constituents of body fat in humans and other animals, as well as vegetable fat. They are also present in the blood to enable the bidirectional transference of adipose fat and blood glucose from the liver, and are a major component of human skin oils. (Wikipedia) De novo biosynthesis of triglycerides is also known as the phosphatidic acid pathway, and it is mainly associated with the liver and adipose tissue. All membrane-localized enzymes are coloured dark green in the image. First, dihydroxyacetone phosphate (or glycerone phosphate) from glycolysis is used by the cytosolic enzyme glycerol-3-phosphate dehydrogenase [NAD(+)] to synthesize sn-glycerol 3-phosphate. Second, the mitochondrial outer membrane enzyme glycerol-3-phosphate acyltransferase esterifies an acyl-group to the sn-1 position of sn-glycerol 3-phosphate to form 1-acyl-sn-glycerol 3-phosphate (lysophosphatidic acid or LPA). The next three steps are localized to the endoplasmic reticulum membrane. The enzyme 1-acyl-sn-glycerol-3-phosphate acyltransferase converts LPA into phosphatidic acid (1,2-diacyl-sn-glycerol 3-phosphate) by esterifying an acyl-group to the sn-2 position of the glycerol backbone. Next, magnesium-dependent phosphatidate phosphatase catalyzes the conversion of phosphatidic acid into diacylglycerol. Last, the enzyme diacylglycerol O-acyltransferase synthesizes triacylglycerol from diacylglycerol and a fatty acyl-CoA.

Reactions
1. NADH + Dihydroxyacetone phosphate + Hydrogen Ion => NAD + Glycerol 3-phosphate; catalyst: Glycerol-3-phosphate dehydrogenase [NAD(+)], cytoplasmic (GPD1)
2. Eicosanoyl-CoA + Glycerol 3-phosphate => Coenzyme A + LPA(20:0/0:0); catalyst: Glycerol-3-phosphate acyltransferase 1, mitochondrial (GPAM)
3. LPA(20:0/0:0) + Anteisoheneicosanoyl-CoA => Coenzyme A + PA(20:0/a-21:0); catalyst: 1-acyl-sn-glycerol-3-phosphate acyltransferase alpha (AGPAT1)
4. Water + PA(20:0/a-21:0) => DG(20:0/a-21:0/0:0) + Phosphate; catalyst: Phosphatidate phosphatase LPIN1 (LPIN1)
5. Isoheneicosanoyl-CoA + DG(20:0/a-21:0/0:0) => Coenzyme A + TG(20:0/a-21:0/i-21:0); catalyst: Diacylglycerol O-acyltransferase 1 (DGAT1)

Linked pathways
Glycolysis via Dihydroxyacetone phosphate

Proteins
Glycerol-3-phosphate acyltransferase 1, mitochondrial (GPAM, Q9HCL2); Glycerol-3-phosphate dehydrogenase [NAD(+)], cytoplasmic (GPD1, P21695); 1-acyl-sn-glycerol-3-phosphate acyltransferase alpha (AGPAT1, Q99943); Diacylglycerol O-acyltransferase 1 (DGAT1, O75907); Phosphatidate phosphatase LPIN1 (LPIN1, Q14693)

Metabolites
Anteisoheneicosanoyl-CoA; Coenzyme A; DG(20:0/a-21:0/0:0); Dihydroxyacetone phosphate; Eicosanoyl-CoA; Glycerol 3-phosphate; Hydrogen Ion; Isoheneicosanoyl-CoA; LPA(20:0/0:0); NAD; NADH; PA(20:0/a-21:0); Phosphate; TG(20:0/a-21:0/i-21:0); Water

References
PMID 18238778, PMID 21873652, PMID 16214399, PMID 8944226, PMID 24549054, PMID 7772607, PMID 14702039, PMID 17974005